ROS detoxification in Enterococcus faecalis B4270
Subsystem of AGORA2 Enterococcus faecalis B4270, a genome-scale metabolic model of Enterococcus faecalis B4270, version 2.01. It holds 3 reactions and 3 genes.

- 2 proton + 2 superoxide => Hydrogen peroxide + O2 in the cytosol. Superoxide Dismutase (EC 1.15.1.1), encoded by SQG_RS08375. KEGG R00275; MetaNetX MNXR104498.
- Hydrogen peroxide + Reduced thioredoxin => 2 Water + Oxidized thioredoxin in the cytosol. hydrogen peroxide reductase (thioredoxin) (EC 1.11.1.7), encoded by SQG_RS13320. MetaNetX MNXR84323.
- 2 Hydrogen peroxide => 2 Water + O2 in the cytosol. Hydrogen-Peroxide:Hydrogen-Peroxide Oxidoreductase Ec:1.11.1.6, encoded by SQG_RS14235. MetaNetX MNXR1045.

Genes: SQG_RS08375, SQG_RS13320, SQG_RS14235